Glycerophospholipid metabolism in Sutterella wadsworthensis 2 1 59BFAA
Subsystem of EMBL GEMs Sutterella wadsworthensis 2 1 59BFAA, a genome-scale metabolic model of Sutterella wadsworthensis 2 1 59BFAA. It holds 136 reactions and 13 genes.
The model file names no subsystems; reactions are grouped by the subsystem or pathway that their identifiers have in BiGG, VMH, KEGG or MetaCyc, so a group may be only a fragment of its pathway.

reaction | equation | compartment | EC | gene rule | PMID
Aldose reductase (acetol) | Acetol + H+ + NADH -> (R)-Propane-1,2-diol + NAD+ | cytosol | - | WP_005434761.1 | -
Diacylglycerol kinase (n-C12:0) | 1,2-Diacyl-sn-glycerol (didodecanoyl, n-C12:0) + ATP -> ADP + H+ + 1,2-didodecanoyl-sn-glycerol 3-phosphate | cytosol | - | WP_005437270.1 | -
CDP-diacylglycerol synthetase (n-C12:0) | CTP + H+ + 1,2-didodecanoyl-sn-glycerol 3-phosphate -> CDP-1,2-didodecanoylglycerol + Diphosphate | cytosol | 2.7.7.41 | WP_005433724.1 or WP_005434935.1 | -
Phosphatidylglycerol synthase (n-C12:0) | CDP-1,2-didodecanoylglycerol + Glycerol 3-phosphate -> CMP + H+ + Phosphatidylglycerophosphate (didodecanoyl, n-C12:0) | cytosol | 2.7.8.5 | WP_005436493.1 | -
Phosphatidylglycerol phosphate phosphatase (n-C14:0) | H2O + Phosphatidylglycerophosphate (didodecanoyl, n-C12:0) -> Phosphatidylglycerol (didodecanoyl, n-C12:0) + Phosphate | cytosol | 3.1.3.27 | WP_005435941.1 | -
Phosphatidylserine syntase (n-C12:0) | CDP-1,2-didodecanoylglycerol + L-Serine -> CMP + H+ + Phosphatidylserine (didodecanoyl, n-C12:0) | cytosol | 2.7.8.8 | WP_005433123.1 | -
Phosphatidylserine decarboxylase (n-C12:0) | H+ + Phosphatidylserine (didodecanoyl, n-C12:0) -> CO2 + Phosphatidylethanolamine (didodecanoyl, n-C12:0) | cytosol | 4.1.1.65 | WP_005433148.1 | -
Diacylglycerol kinase (n-C16:0) | 1,2-Diacyl-sn-glycerol (dihexadecanoyl, n-C16:0) + ATP -> ADP + H+ + 1,2-dihexadecanoyl-sn-glycerol 3-phosphate | cytosol | 2.7.1.107 | WP_005437270.1 | -
CDP-diacylglycerol synthetase (n-C16:0) | CTP + H+ + 1,2-dihexadecanoyl-sn-glycerol 3-phosphate -> CDP-1,2-dihexadecanoylglycerol + Diphosphate | cytosol | 2.7.7.41 | WP_005433724.1 or WP_005434935.1 | -
CDPPT160 | CDP-1,2-dihexadecanoylglycerol + Myo-Inositol -> CMP + H+ + Phosphatidyl 1D myo inositol | cytosol | - | - | -
Phosphatidylglycerol synthase (n-C16:0) | CDP-1,2-dihexadecanoylglycerol + Glycerol 3-phosphate -> CMP + H+ + Phosphatidylglycerophosphate (dihexadecanoyl, n-C16:0) | cytosol | 2.7.8.5 | WP_005436493.1 | -
Phosphatidylglycerol phosphate phosphatase (n-C16:0) | H2O + Phosphatidylglycerophosphate (dihexadecanoyl, n-C16:0) -> Phosphatidylglycerol (dihexadecanoyl, n-C16:0) + Phosphate | cytosol | 3.1.3.27 | WP_005435941.1 | -
Phosphatidylserine syntase (n-C16:0) | CDP-1,2-dihexadecanoylglycerol + L-Serine -> CMP + H+ + Phosphatidylserine (dihexadecanoyl, n-C16:0) | cytosol | 2.7.8.8 | WP_005433123.1 | -
Phosphatidylserine decarboxylase (n-C16:0) | H+ + Phosphatidylserine (dihexadecanoyl, n-C16:0) -> CO2 + Phosphatidylethanolamine (dihexadecanoyl, n-C16:0) | cytosol | 4.1.1.65 | WP_005433148.1 | -
Diacylglycerol kinase (n-C16:1) | 1,2-Diacyl-sn-glycerol (dihexadec-9-enoyl, n-C16:1) + ATP -> ADP + H+ + 1,2-dihexadec-9-enoyl-sn-glycerol 3-phosphate | cytosol | - | WP_005437270.1 | -
CDP-diacylglycerol synthetase (n-C16:1) | CTP + H+ + 1,2-dihexadec-9-enoyl-sn-glycerol 3-phosphate -> CDP-1,2-dihexadec-9-enoylglycerol + Diphosphate | cytosol | 2.7.7.41 | WP_005433724.1 or WP_005434935.1 | -
Phosphatidylglycerol synthase (n-C16:1) | CDP-1,2-dihexadec-9-enoylglycerol + Glycerol 3-phosphate -> CMP + H+ + Phosphatidylglycerophosphate (dihexadec-9-enoyl, n-C16:1) | cytosol | 2.7.8.5 | WP_005436493.1 | -
Phosphatidylglycerol phosphate phosphatase (n-C16:1) | H2O + Phosphatidylglycerophosphate (dihexadec-9-enoyl, n-C16:1) -> Phosphatidylglycerol (dihexadec-9-enoyl, n-C16:1) + Phosphate | cytosol | 3.1.3.27 | WP_005435941.1 | -
Phosphatidylserine syntase (n-C16:1) | CDP-1,2-dihexadec-9-enoylglycerol + L-Serine -> CMP + H+ + Phosphatidylserine (dihexadec-9-enoyl, n-C16:1) | cytosol | 2.7.8.8 | WP_005433123.1 | -
Phosphatidylserine decarboxylase (n-C16:1) | H+ + Phosphatidylserine (dihexadec-9-enoyl, n-C16:1) -> CO2 + Phosphatidylethanolamine (dihexadec-9enoyl, n-C16:1) | cytosol | 4.1.1.65 | WP_005433148.1 | -
Diacylglycerol kinase (n-C18:1) | 1,2-Diacyl-sn-glycerol (dioctadec-11-enoyl, n-C18:1) + ATP -> ADP + H+ + 1,2-dioctadec-11-enoyl-sn-glycerol 3-phosphate | cytosol | - | WP_005437270.1 | -
CDP-diacylglycerol synthetase (n-C18:1) | CTP + H+ + 1,2-dioctadec-11-enoyl-sn-glycerol 3-phosphate -> CDP-1,2-dioctadec-11-enoylglycerol + Diphosphate | cytosol | 2.7.7.41 | WP_005433724.1 or WP_005434935.1 | -
Phosphatidylglycerol synthase (n-C18:1) | CDP-1,2-dioctadec-11-enoylglycerol + Glycerol 3-phosphate -> CMP + H+ + Phosphatidylglycerophosphate (dioctadec-11-enoyl, n-C18:1) | cytosol | 2.7.8.5 | WP_005436493.1 | -
Phosphatidylglycerol phosphate phosphatase (n-C18:1) | H2O + Phosphatidylglycerophosphate (dioctadec-11-enoyl, n-C18:1) -> Phosphatidylglycerol (dioctadec-11-enoyl, n-C18:1) + Phosphate | cytosol | 3.1.3.27 | WP_005435941.1 | -
Phosphatidylserine syntase (n-C18:1) | CDP-1,2-dioctadec-11-enoylglycerol + L-Serine -> CMP + H+ + Phosphatidylserine (dioctadec-11-enoyl, n-C18:1) | cytosol | 2.7.8.8 | WP_005433123.1 | -
Phosphatidylserine decarboxylase (n-C18:1) | H+ + Phosphatidylserine (dioctadec-11-enoyl, n-C18:1) -> CO2 + Phosphatidylethanolamine (dioctadec-11-enoyl, n-C18:1) | cytosol | 4.1.1.65 | WP_005433148.1 | -
Glycerophosphodiester phosphodiesterase (Glycerophosphocholine) | Sn-Glycero-3-phosphocholine + H2O -> Choline + Glycerol 3-phosphate + H+ | cytosol | 3.1.4.46 | WP_005433204.1 | -
Glycerol-3-phosphate acyltransferase (C12:0) | Dodecanoyl-ACP (n-C12:0ACP) + Glycerol 3-phosphate -> 1-dodecanoyl-sn-glycerol 3-phosphate + Acyl carrier protein | cytosol | 2.3.1.15 | - | -
1-tetradecanoyl-sn-glycerol 3-phosphate O-acyltransferase (n-C12:0) | 1-dodecanoyl-sn-glycerol 3-phosphate + Dodecanoyl-ACP (n-C12:0ACP) -> Acyl carrier protein + 1,2-didodecanoyl-sn-glycerol 3-phosphate | cytosol | 2.3.1.51 | WP_005433831.1 or WP_038006318.1 | -
Glycerol-3-phosphate acyltransferase (C14:0) | Glycerol 3-phosphate + Myristoyl-ACP (n-C14:0ACP) -> 1-tetradecanoyl-sn-glycerol 3-phosphate + Acyl carrier protein | cytosol | 2.3.1.15 | - | -
1-tetradecanoyl-sn-glycerol 3-phosphate O-acyltransferase (n-C14:0) | 1-tetradecanoyl-sn-glycerol 3-phosphate + Myristoyl-ACP (n-C14:0ACP) -> Acyl carrier protein + 1,2-ditetradecanoyl-sn-glycerol 3-phosphate | cytosol | 2.3.1.51 | WP_005433831.1 | -
CDP-diacylglycerol synthetase (n-C14:0) | CTP + H+ + 1,2-ditetradecanoyl-sn-glycerol 3-phosphate -> CDP-1,2-ditetradecanoylglycerol + Diphosphate | cytosol | 2.7.7.41 | WP_005433724.1 | -
Phosphatidylglycerol synthase (n-C14:0) | CDP-1,2-ditetradecanoylglycerol + Glycerol 3-phosphate -> CMP + H+ + Phosphatidylglycerophosphate (ditetradecanoyl, n-C14:0) | cytosol | - | WP_005436493.1 | -
Phosphatidylserine syntase (n-C14:0) | CDP-1,2-ditetradecanoylglycerol + L-Serine -> CMP + H+ + Phosphatidylserine (ditetradecanoyl, n-C14:0) | cytosol | - | WP_005433123.1 | -
Phosphatidylserine decarboxylase (n-C14:0) | H+ + Phosphatidylserine (ditetradecanoyl, n-C14:0) -> CO2 + Phosphatidylethanolamine (ditetradecanoyl, n-C14:0) | cytosol | - | WP_005433148.1 | -
Phosphatidate phosphatase (n-C14:0) | H2O + 1,2-ditetradecanoyl-sn-glycerol 3-phosphate -> 1,2-Diacyl-sn-glycerol (ditetradecanoyl, n-C14:0) + Phosphate | cytosol | - | - | -
Diacylglycerol kinase (n-C14:0) | 1,2-Diacyl-sn-glycerol (ditetradecanoyl, n-C14:0) + ATP -> ADP + H+ + 1,2-ditetradecanoyl-sn-glycerol 3-phosphate | cytosol | - | WP_005437270.1 | -
Glycerol-3-phosphate acyltransferase (C14:1) | Glycerol 3-phosphate + Cis-tetradec-7-enoyl-[acyl-carrier protein] (n-C14:1) -> 1-tetradec-7-enoyl-sn-glycerol 3-phosphate + Acyl carrier protein | cytosol | 2.3.1.15 | - | -
1-tetradec-7-enoyl-sn-glycerol 3-phosphate O-acyltransferase (n-C14:1) | 1-tetradec-7-enoyl-sn-glycerol 3-phosphate + Cis-tetradec-7-enoyl-[acyl-carrier protein] (n-C14:1) -> Acyl carrier protein + 1,2-ditetradec-7-enoyl-sn-glycerol 3-phosphate | cytosol | 2.3.1.51 | WP_005433831.1 | -
CDP-diacylglycerol synthetase (n-C14:1) | CTP + H+ + 1,2-ditetradec-7-enoyl-sn-glycerol 3-phosphate -> CDP-1,2-ditetradec-7-enoylglycerol + Diphosphate | cytosol | 2.7.7.41 | WP_005433724.1 | -
Phosphatidylglycerol synthase (n-C14:1) | CDP-1,2-ditetradec-7-enoylglycerol + Glycerol 3-phosphate -> CMP + H+ + Phosphatidylglycerophosphate (ditetradec-7-enoyl, n-C14:1) | cytosol | - | WP_005436493.1 | -
Phosphatidylserine syntase (n-C14:1) | CDP-1,2-ditetradec-7-enoylglycerol + L-Serine -> CMP + H+ + Phosphatidylserine (ditetradec-7-enoyl, n-C14:1) | cytosol | - | WP_005433123.1 | -
Phosphatidylserine decarboxylase (n-C14:1) | H+ + Phosphatidylserine (ditetradec-7-enoyl, n-C14:1) -> CO2 + Phosphatidylethanolamine (ditetradec-7-enoyl, n-C14:1) | cytosol | - | WP_005433148.1 | -
Phosphatidate phosphatase (n-C14:1) | H2O + 1,2-ditetradec-7-enoyl-sn-glycerol 3-phosphate -> 1,2-Diacyl-sn-glycerol (ditetradec-7-enoyl, n-C14:1) + Phosphate | cytosol | - | - | -
Diacylglycerol kinase (n-C14:1) | 1,2-Diacyl-sn-glycerol (ditetradec-7-enoyl, n-C14:1) + ATP -> ADP + H+ + 1,2-ditetradec-7-enoyl-sn-glycerol 3-phosphate | cytosol | - | WP_005437270.1 | -
Glycerol-3-phosphate acyltransferase (C16:0) | Glycerol 3-phosphate + Palmitoyl-ACP (n-C16:0ACP) -> 1-hexadecanoyl-sn-glycerol 3-phosphate + Acyl carrier protein | cytosol | 2.3.1.15 | - | -
1-hexadecanoyl-sn-glycerol 3-phosphate O-acyltransferase (n-C16:0) | 1-hexadecanoyl-sn-glycerol 3-phosphate + Palmitoyl-ACP (n-C16:0ACP) -> Acyl carrier protein + 1,2-dihexadecanoyl-sn-glycerol 3-phosphate | cytosol | 2.3.1.51 | WP_005433831.1 or WP_038006318.1 | -
Glycerol-3-phosphate acyltransferase (C16:1) | Glycerol 3-phosphate + Cis-hexadec-9-enoyl-[acyl-carrier protein] (n-C16:1) -> 1-hexadec-9-enoyl-sn-glycerol 3-phosphate + Acyl carrier protein | cytosol | 2.3.1.15 | - | -
1-hexadec-7-enoyl-sn-glycerol 3-phosphate O-acyltransferase (n-C16:1) | 1-hexadec-9-enoyl-sn-glycerol 3-phosphate + Cis-hexadec-9-enoyl-[acyl-carrier protein] (n-C16:1) -> Acyl carrier protein + 1,2-dihexadec-9-enoyl-sn-glycerol 3-phosphate | cytosol | 2.3.1.51 | WP_005433831.1 or WP_038006318.1 | -
Glycerol-3-phosphate acyltransferase (C18:0) | Glycerol 3-phosphate + Octadecanoyl-ACP (n-C18:0ACP) -> 1-octadecanoyl-sn-glycerol 3-phosphate + Acyl carrier protein | cytosol | 2.3.1.15 | - | -
1-octadecanoyl-sn-glycerol 3-phosphate O-acyltransferase (n-C18:0) | 1-octadecanoyl-sn-glycerol 3-phosphate + Octadecanoyl-ACP (n-C18:0ACP) -> Acyl carrier protein + 1,2-dioctadecanoyl-sn-glycerol 3-phosphate | cytosol | 2.3.1.51 | WP_005433831.1 or WP_038006318.1 | -
CDP-diacylglycerol synthetase (n-C18:0) | CTP + H+ + 1,2-dioctadecanoyl-sn-glycerol 3-phosphate -> CDP-1,2-dioctadecanoylglycerol + Diphosphate | cytosol | 2.7.7.41 | WP_005433724.1 or WP_005434935.1 | -
Phosphatidylglycerol synthase (n-C18:0) | CDP-1,2-dioctadecanoylglycerol + Glycerol 3-phosphate -> CMP + H+ + Phosphatidylglycerophosphate (dioctadecanoyl, n-C18:0) | cytosol | 2.7.8.5 | WP_005436493.1 | -
Phosphatidylglycerol phosphate phosphatase (n-C18:0) | H2O + Phosphatidylglycerophosphate (dioctadecanoyl, n-C18:0) -> Phosphatidylglycerol (dioctadecanoyl, n-C18:0) + Phosphate | cytosol | 3.1.3.27 | WP_005435941.1 | -
Phosphatidylserine syntase (n-C18:0) | CDP-1,2-dioctadecanoylglycerol + L-Serine -> CMP + H+ + Phosphatidylserine (dioctadecanoyl, n-C18:0) | cytosol | 2.7.8.8 | WP_005433123.1 | -
Phosphatidylserine decarboxylase (n-C18:0) | H+ + Phosphatidylserine (dioctadecanoyl, n-C18:0) -> CO2 + Phosphatidylethanolamine (dioctadecanoyl, n-C18:0) | cytosol | 4.1.1.65 | WP_005433148.1 | -
Glycerol-3-phosphate acyltransferase (C18:1) | Glycerol 3-phosphate + Cis-octadec-11-enoyl-[acyl-carrier protein] (n-C18:1) -> 1-octadec-11-enoyl-sn-glycerol 3-phosphate + Acyl carrier protein | cytosol | 2.3.1.15 | - | -
1-octadec-7-enoyl-sn-glycerol 3-phosphate O-acyltransferase (n-C18:1) | 1-octadec-11-enoyl-sn-glycerol 3-phosphate + Cis-octadec-11-enoyl-[acyl-carrier protein] (n-C18:1) -> Acyl carrier protein + 1,2-dioctadec-11-enoyl-sn-glycerol 3-phosphate | cytosol | 2.3.1.51 | WP_005433831.1 or WP_038006318.1 | -
Glycerophosphodiester phosphodiesterase (Glycerophosphoserine) | Glycerophosphoserine + H2O -> Glycerol 3-phosphate + H+ + L-Serine | cytosol | 3.1.4.46 | WP_005433204.1 | -
Glycerophosphodiester phosphodiesterase (Glycerophosphoserine) | Glycerophosphoserine + H2O -> Glycerol 3-phosphate + H+ + L-Serine | periplasm | 3.1.4.46 | - | -
Glycerophosphodiester phosphodiesterase (Glycerophosphoglycerol) | Glycerophosphoglycerol + H2O -> Glycerol + Glycerol 3-phosphate + H+ | cytosol | 3.1.4.46 | WP_005433204.1 | -
Glycerophosphodiester phosphodiesterase (Glycerophosphoinositol) | Sn-Glycero-3-phospho-1-inositol + H2O -> Glycerol 3-phosphate + H+ + Myo-Inositol | cytosol | 3.1.4.44 | WP_005433204.1 | -
Lysophospholipase L2 (2-acylglycerophosphotidate, n-C12:0) | 2-dodecanoyl-sn-glycerol 3-phosphate + H2O -> Dodecanoate (n-C12:0) + Glycerol 3-phosphate + 2 H+ | cytosol | 3.1.1.5 | - | -
2-acyl-glycerophospho-ethanolamine acyltransferase (n-C12:0) | 2-Acyl-sn-glycero-3-phosphoethanolamine (n-C12:0) + ATP + Dodecanoate (n-C12:0) -> AMP + Phosphatidylethanolamine (didodecanoyl, n-C12:0) + Diphosphate | cytosol | - | WP_005434071.1 | -
2-acyl-glycerophospho-glycerol acyltransferase (n-C12:0) | 2-Acyl-sn-glycero-3-phosphoglycerol (n-C12:0) + ATP + Dodecanoate (n-C12:0) -> AMP + Phosphatidylglycerol (didodecanoyl, n-C12:0) + Diphosphate | cytosol | - | WP_005434071.1 | -
Lysophospholipase L2 (2-acylglycerophosphotidate, n-C14:0) | 2-tetradecanoyl-sn-glycerol 3-phosphate + H2O -> Glycerol 3-phosphate + 2 H+ + Tetradecanoate (n-C14:0) | cytosol | 3.1.1.5 | - | -
2-acyl-glycerophospho-ethanolamine acyltransferase (n-C14:0) | 2-Acyl-sn-glycero-3-phosphoethanolamine (n-C14:0) + ATP + Tetradecanoate (n-C14:0) -> AMP + Phosphatidylethanolamine (ditetradecanoyl, n-C14:0) + Diphosphate | cytosol | - | WP_005434071.1 | -
2-acyl-glycerophospho-glycerol acyltransferase (n-C14:0) | 2-Acyl-sn-glycero-3-phosphoglycerol (n-C14:0) + ATP + Tetradecanoate (n-C14:0) -> AMP + Phosphatidylglycerol (ditetradecanoyl, n-C14:0) + Diphosphate | cytosol | - | WP_005434071.1 | -
Lysophospholipase L2 (2-acylglycerophosphotidate, n-C14:1) | 2-tetradec-7-enoyl-sn-glycerol 3-phosphate + H2O -> Glycerol 3-phosphate + 2 H+ + Tetradecenoate (n-C14:1) | cytosol | 3.1.1.5 | - | -
2-acyl-glycerophospho-ethanolamine acyltransferase (n-C14:1) | 2-Acyl-sn-glycero-3-phosphoethanolamine (n-C14:1) + ATP + Tetradecenoate (n-C14:1) -> AMP + Phosphatidylethanolamine (ditetradec-7-enoyl, n-C14:1) + Diphosphate | cytosol | - | WP_005434071.1 | -
2-acyl-glycerophospho-glycerol acyltransferase (n-C14:1) | 2-Acyl-sn-glycero-3-phosphoglycerol (n-C14:1) + ATP + Tetradecenoate (n-C14:1) -> AMP + Phosphatidylglycerol (ditetradec-7-enoyl, n-C14:1) + Diphosphate | cytosol | - | WP_005434071.1 | -
Lysophospholipase L2 (2-acylglycerophosphotidate, n-C16:0) | 2-hexadecanoyl-sn-glycerol 3-phosphate + H2O -> Glycerol 3-phosphate + 2 H+ + Hexadecanoate (n-C16:0) | cytosol | 3.1.1.5 | - | -
2-acyl-glycerophospho-ethanolamine acyltransferase (n-C16:0) | 2-Acyl-sn-glycero-3-phosphoethanolamine (n-C16:0) + ATP + Hexadecanoate (n-C16:0) -> AMP + Phosphatidylethanolamine (dihexadecanoyl, n-C16:0) + Diphosphate | cytosol | 2.3.1.40 | WP_005434071.1 | -
2-acyl-glycerophospho-glycerol acyltransferase (n-C16:0) | 2-Acyl-sn-glycero-3-phosphoglycerol (n-C16:0) + ATP + Hexadecanoate (n-C16:0) -> AMP + Phosphatidylglycerol (dihexadecanoyl, n-C16:0) + Diphosphate | cytosol | - | WP_005434071.1 | -
Lysophospholipase L2 (2-acylglycerophosphotidate, n-C16:1) | 2-hexadec-9-enoyl-sn-glycerol 3-phosphate + H2O -> Glycerol 3-phosphate + 2 H+ + Hexadecenoate (n-C16:1) | cytosol | - | - | -
2-acyl-glycerophospho-ethanolamine acyltransferase (n-C16:1) | 2-Acyl-sn-glycero-3-phosphoethanolamine (n-C16:1) + ATP + Hexadecenoate (n-C16:1) -> AMP + Phosphatidylethanolamine (dihexadec-9enoyl, n-C16:1) + Diphosphate | cytosol | - | WP_005434071.1 | -
2-acyl-glycerophospho-glycerol acyltransferase (n-C16:1) | 2-Acyl-sn-glycero-3-phosphoglycerol (n-C16:1) + ATP + Hexadecenoate (n-C16:1) -> AMP + Phosphatidylglycerol (dihexadec-9-enoyl, n-C16:1) + Diphosphate | cytosol | - | WP_005434071.1 | -
Lysophospholipase L2 (2-acylglycerophosphotidate, n-C18:0) | 2-octadecanoyl-sn-glycerol 3-phosphate + H2O -> Glycerol 3-phosphate + 2 H+ + Octadecanoate (n-C18:0) | cytosol | 3.1.1.5 | - | -
2-acyl-glycerophospho-ethanolamine acyltransferase (n-C18:0) | 2-Acyl-sn-glycero-3-phosphoethanolamine (n-C18:0) + ATP + Octadecanoate (n-C18:0) -> AMP + Phosphatidylethanolamine (dioctadecanoyl, n-C18:0) + Diphosphate | cytosol | 2.3.1.40 | WP_005434071.1 | -
2-acyl-glycerophospho-glycerol acyltransferase (n-C18:0) | 2-Acyl-sn-glycero-3-phosphoglycerol (n-C18:0) + ATP + Octadecanoate (n-C18:0) -> AMP + Phosphatidylglycerol (dioctadecanoyl, n-C18:0) + Diphosphate | cytosol | - | WP_005434071.1 | -
Lysophospholipase L2 (2-acylglycerophosphotidate, n-C18:1) | 2-octadec-11-enoyl-sn-glycerol 3-phosphate + H2O -> Glycerol 3-phosphate + 2 H+ + Octadecenoate (n-C18:1) | cytosol | - | - | -
2-acyl-glycerophospho-ethanolamine acyltransferase (n-C18:1) | 2-Acyl-sn-glycero-3-phosphoethanolamine (n-C18:1) + ATP + Octadecenoate (n-C18:1) -> AMP + Phosphatidylethanolamine (dioctadec-11-enoyl, n-C18:1) + Diphosphate | cytosol | - | WP_005434071.1 | -
2-acyl-glycerophospho-glycerol acyltransferase (n-C18:1) | 2-Acyl-sn-glycero-3-phosphoglycerol (n-C18:1) + ATP + Octadecenoate (n-C18:1) -> AMP + Phosphatidylglycerol (dioctadec-11-enoyl, n-C18:1) + Diphosphate | cytosol | - | WP_005434071.1 | -
Lysophospholipase L2 (2-acylglycerophosphoethanolamine, n-C12:0) | 2-Acyl-sn-glycero-3-phosphoethanolamine (n-C12:0) + H2O -> Dodecanoate (n-C12:0) + Sn-Glycero-3-phosphoethanolamine + H+ | cytosol | - | - | -
Glycerophosphodiester phosphodiesterase (Glycerophosphoethanolamine) | Sn-Glycero-3-phosphoethanolamine + H2O -> Ethanolamine + Glycerol 3-phosphate + H+ | cytosol | 3.1.4.46 | WP_005433204.1 | -
Lysophospholipase L2 (2-acylglycerophosphoethanolamine, n-C14:0) | 2-Acyl-sn-glycero-3-phosphoethanolamine (n-C14:0) + H2O -> Sn-Glycero-3-phosphoethanolamine + H+ + Tetradecanoate (n-C14:0) | cytosol | - | - | -
Lysophospholipase L2 (2-acylglycerophosphoethanolamine, n-C14:1) | 2-Acyl-sn-glycero-3-phosphoethanolamine (n-C14:1) + H2O -> Sn-Glycero-3-phosphoethanolamine + H+ + Tetradecenoate (n-C14:1) | cytosol | - | - | -
Lysophospholipase L2 (2-acylglycerophosphoethanolamine, n-C16:0) | 2-Acyl-sn-glycero-3-phosphoethanolamine (n-C16:0) + H2O -> Sn-Glycero-3-phosphoethanolamine + H+ + Hexadecanoate (n-C16:0) | cytosol | 3.1.1.5 | - | -
Phosphatidylglycerol phosphate phosphatase (periplasm, n-C14:0) | H2O + Phosphatidylglycerophosphate (didodecanoyl, n-C12:0) -> Phosphatidylglycerol (didodecanoyl, n-C12:0) + Phosphate | periplasm | 3.1.3.27 | WP_005435941.1 | -
Cardiolipin synthase (periplasmic, n-C12:0) | 2 Phosphatidylglycerol (didodecanoyl, n-C12:0) <-> Cardiolipin (tetradodecanoyl, n-C12:0) + Glycerol | periplasm | - | WP_005434224.1 | -
Cardiolipin hydrolase (periplasm, n-C12:0) | Cardiolipin (tetradodecanoyl, n-C12:0) + H2O -> H+ + 1,2-didodecanoyl-sn-glycerol 3-phosphate + Phosphatidylglycerol (didodecanoyl, n-C12:0) | periplasm | - | - | -
Phosphatidate phosphatase (periplasmic, n-C12:0) | H2O + 1,2-didodecanoyl-sn-glycerol 3-phosphate -> 1,2-Diacyl-sn-glycerol (didodecanoyl, n-C12:0) + Phosphate | periplasm | - | - | -
Phospholipase A1 (phosphatidate, n-C12:0) (periplasm) | H2O + 1,2-didodecanoyl-sn-glycerol 3-phosphate -> 2-dodecanoyl-sn-glycerol 3-phosphate + Dodecanoate (n-C12:0) | periplasm | 3.1.1.32 | - | -
Phospholipase A1 (phosphatidylglycerol, n-C12:0) (periplasm) | H2O + Phosphatidylglycerol (didodecanoyl, n-C12:0) -> 2-Acyl-sn-glycero-3-phosphoglycerol (n-C12:0) + Dodecanoate (n-C12:0) + H+ | periplasm | - | - | -
Cardiolipin synthase (periplasmic, n-C14:0) | 2 Phosphatidylglycerol (ditetradecanoyl, n-C14:0) <-> Cardiolipin (tetratetradecanoyl, n-C14:0) + Glycerol | periplasm | - | WP_005434224.1 | -
Cardiolipin hydrolase (periplasm, n-C14:0) | Cardiolipin (tetratetradecanoyl, n-C14:0) + H2O -> H+ + 1,2-ditetradecanoyl-sn-glycerol 3-phosphate + Phosphatidylglycerol (ditetradecanoyl, n-C14:0) | periplasm | - | - | -
Phospholipase A1 (phosphatidate, n-C14:0) (periplasm) | H2O + 1,2-ditetradecanoyl-sn-glycerol 3-phosphate -> 2-tetradecanoyl-sn-glycerol 3-phosphate + Tetradecanoate (n-C14:0) | periplasm | 3.1.1.32 | - | -
Phospholipase A1 (phosphatidylglycerol, n-C14:0) (periplasm) | H2O + Phosphatidylglycerol (ditetradecanoyl, n-C14:0) -> 2-Acyl-sn-glycero-3-phosphoglycerol (n-C14:0) + H+ + Tetradecanoate (n-C14:0) | periplasm | - | - | -
Cardiolipin synthase (periplasmic, n-C14:1) | 2 Phosphatidylglycerol (ditetradec-7-enoyl, n-C14:1) <-> Cardiolipin (tetratetradec-7-enoyl, n-C14:1) + Glycerol | periplasm | - | WP_005434224.1 | -
Cardiolipin hydrolase (periplasm, n-C14:1) | Cardiolipin (tetratetradec-7-enoyl, n-C14:1) + H2O -> H+ + 1,2-ditetradec-7-enoyl-sn-glycerol 3-phosphate + Phosphatidylglycerol (ditetradec-7-enoyl, n-C14:1) | periplasm | - | - | -
Phospholipase A1 (phosphatidate, n-C14:1) (periplasm) | H2O + 1,2-ditetradec-7-enoyl-sn-glycerol 3-phosphate -> 2-tetradec-7-enoyl-sn-glycerol 3-phosphate + Tetradecenoate (n-C14:1) | periplasm | 3.1.1.32 | - | -
Phospholipase A1 (phosphatidylglycerol, n-C14:1) (periplasm) | H2O + Phosphatidylglycerol (ditetradec-7-enoyl, n-C14:1) -> 2-Acyl-sn-glycero-3-phosphoglycerol (n-C14:1) + H+ + Tetradecenoate (n-C14:1) | periplasm | - | - | -
Cardiolipin synthase (periplasmic, n-C16:0) | 2 Phosphatidylglycerol (dihexadecanoyl, n-C16:0) <-> Cardiolipin (tetrahexadecanoyl, n-C16:0) + Glycerol | periplasm | - | WP_005434224.1 | -
Cardiolipin hydrolase (periplasm, n-C16:0) | Cardiolipin (tetrahexadecanoyl, n-C16:0) + H2O -> H+ + 1,2-dihexadecanoyl-sn-glycerol 3-phosphate + Phosphatidylglycerol (dihexadecanoyl, n-C16:0) | periplasm | - | - | -
Phospholipase A1 (phosphatidate, n-C16:0) (periplasm) | H2O + 1,2-dihexadecanoyl-sn-glycerol 3-phosphate -> 2-hexadecanoyl-sn-glycerol 3-phosphate + Hexadecanoate (n-C16:0) | periplasm | 3.1.1.32 | - | -
Phospholipase A1 (phosphatidylglycerol, n-C16:0) (periplasm) | H2O + Phosphatidylglycerol (dihexadecanoyl, n-C16:0) -> 2-Acyl-sn-glycero-3-phosphoglycerol (n-C16:0) + H+ + Hexadecanoate (n-C16:0) | periplasm | - | - | -
Cardiolipin synthase (periplasmic, n-C16:1) | 2 Phosphatidylglycerol (dihexadec-9-enoyl, n-C16:1) <-> Cardiolipin (tetrahexadec-9-enoyl, n-C16:1) + Glycerol | periplasm | - | WP_005434224.1 | -
Cardiolipin hydrolase (periplasm, n-C16:1) | Cardiolipin (tetrahexadec-9-enoyl, n-C16:1) + H2O -> H+ + 1,2-dihexadec-9-enoyl-sn-glycerol 3-phosphate + Phosphatidylglycerol (dihexadec-9-enoyl, n-C16:1) | periplasm | - | - | -
Phosphatidate phosphatase (periplasmic, n-C16:1) | H2O + 1,2-dihexadec-9-enoyl-sn-glycerol 3-phosphate -> 1,2-Diacyl-sn-glycerol (dihexadec-9-enoyl, n-C16:1) + Phosphate | periplasm | - | - | -
Phospholipase A1 (phosphatidate, n-C16:1) (periplasm) | H2O + 1,2-dihexadec-9-enoyl-sn-glycerol 3-phosphate -> 2-hexadec-9-enoyl-sn-glycerol 3-phosphate + Hexadecenoate (n-C16:1) | periplasm | - | - | -
Phospholipase A1 (phosphatidylglycerol, n-C16:1) (periplasm) | H2O + Phosphatidylglycerol (dihexadec-9-enoyl, n-C16:1) -> 2-Acyl-sn-glycero-3-phosphoglycerol (n-C16:1) + H+ + Hexadecenoate (n-C16:1) | periplasm | - | - | -
Cardiolipin synthase (periplasmic, n-C18:0) | 2 Phosphatidylglycerol (dioctadecanoyl, n-C18:0) <-> Cardiolipin (tetraoctadecanoyl, n-C18:0) + Glycerol | periplasm | - | WP_005434224.1 | -
Cardiolipin hydrolase (periplasm, n-C18:0) | Cardiolipin (tetraoctadecanoyl, n-C18:0) + H2O -> H+ + 1,2-dioctadecanoyl-sn-glycerol 3-phosphate + Phosphatidylglycerol (dioctadecanoyl, n-C18:0) | periplasm | - | - | -
Phospholipase A1 (phosphatidate, n-C18:0) (periplasm) | H2O + 1,2-dioctadecanoyl-sn-glycerol 3-phosphate -> 2-octadecanoyl-sn-glycerol 3-phosphate + Octadecanoate (n-C18:0) | periplasm | 3.1.1.32 | - | -
Phospholipase A1 (phosphatidylglycerol, n-C18:0) (periplasm) | H2O + Phosphatidylglycerol (dioctadecanoyl, n-C18:0) -> 2-Acyl-sn-glycero-3-phosphoglycerol (n-C18:0) + H+ + Octadecanoate (n-C18:0) | periplasm | - | - | -
Cardiolipin synthase (periplasmic, n-C18:1) | 2 Phosphatidylglycerol (dioctadec-11-enoyl, n-C18:1) <-> Cardiolipin (tetraoctadec-11-enoyl, n-C18:1) + Glycerol | periplasm | - | WP_005434224.1 | -
Cardiolipin hydrolase (periplasm, n-C18:1) | Cardiolipin (tetraoctadec-11-enoyl, n-C18:1) + H2O -> H+ + 1,2-dioctadec-11-enoyl-sn-glycerol 3-phosphate + Phosphatidylglycerol (dioctadec-11-enoyl, n-C18:1) | periplasm | - | - | -
Phospholipase A1 (phosphatidate, n-C18:1) (periplasm) | H2O + 1,2-dioctadec-11-enoyl-sn-glycerol 3-phosphate -> 2-octadec-11-enoyl-sn-glycerol 3-phosphate + Octadecenoate (n-C18:1) | periplasm | - | - | -
Phospholipase A1 (phosphatidylglycerol, n-C18:1) (periplasm) | H2O + Phosphatidylglycerol (dioctadec-11-enoyl, n-C18:1) -> 2-Acyl-sn-glycero-3-phosphoglycerol (n-C18:1) + H+ + Octadecenoate (n-C18:1) | periplasm | - | - | -
Phospholipase A2 (phosphatidylglycerol, n-C18:1) (periplasm) | H2O + Phosphatidylglycerol (dioctadec-11-enoyl, n-C18:1) -> 1-Acyl-sn-glycero-3-phosphoglycerol (n-C18:1) + H+ + Octadecenoate (n-C18:1) | periplasm | - | - | -
Lysophospholipase L1 (2-acylglycerophosphoglycerol, n-C18:1) (periplasm) | 1-Acyl-sn-glycero-3-phosphoglycerol (n-C18:1) + H2O -> Glycerophosphoglycerol + H+ + Octadecenoate (n-C18:1) | periplasm | - | - | -
Phosphatidylglycerol phosphate phosphatase (periplasm, n-C14:0) | H2O + Phosphatidylglycerophosphate (ditetradecanoyl, n-C14:0) -> Phosphatidylglycerol (ditetradecanoyl, n-C14:0) + Phosphate | periplasm | - | - | -
Phosphatidylglycerol phosphate phosphatase (periplasm, n-C14:1) | H2O + Phosphatidylglycerophosphate (ditetradec-7-enoyl, n-C14:1) -> Phosphatidylglycerol (ditetradec-7-enoyl, n-C14:1) + Phosphate | periplasm | - | - | -
Phosphatidylglycerol phosphate phosphatase (periplasm, n-C16:0) | H2O + Phosphatidylglycerophosphate (dihexadecanoyl, n-C16:0) -> Phosphatidylglycerol (dihexadecanoyl, n-C16:0) + Phosphate | periplasm | 3.1.3.27 | WP_005435941.1 | -
Phosphatidylglycerol phosphate phosphatase (periplasm, n-C16:1) | H2O + Phosphatidylglycerophosphate (dihexadec-9-enoyl, n-C16:1) -> Phosphatidylglycerol (dihexadec-9-enoyl, n-C16:1) + Phosphate | periplasm | 3.1.3.27 | WP_005435941.1 | -
Phosphatidylglycerol phosphate phosphatase (periplasm, n-C18:0) | H2O + Phosphatidylglycerophosphate (dioctadecanoyl, n-C18:0) -> Phosphatidylglycerol (dioctadecanoyl, n-C18:0) + Phosphate | periplasm | 3.1.3.27 | WP_005435941.1 | -
Phosphatidylglycerol phosphate phosphatase (periplasm, n-C18:1) | H2O + Phosphatidylglycerophosphate (dioctadec-11-enoyl, n-C18:1) -> Phosphatidylglycerol (dioctadec-11-enoyl, n-C18:1) + Phosphate | periplasm | 3.1.3.27 | WP_005435941.1 | -
Phospholipase A1 (phosphatidylethanolamine, n-C12:0) (periplasm) | H2O + Phosphatidylethanolamine (didodecanoyl, n-C12:0) -> 2-Acyl-sn-glycero-3-phosphoethanolamine (n-C12:0) + Dodecanoate (n-C12:0) + H+ | periplasm | - | - | -
Phospholipase A1 (phosphatidylethanolamine, n-C14:0) (periplasm) | H2O + Phosphatidylethanolamine (ditetradecanoyl, n-C14:0) -> 2-Acyl-sn-glycero-3-phosphoethanolamine (n-C14:0) + H+ + Tetradecanoate (n-C14:0) | periplasm | - | - | -
Phospholipase A1 (phosphatidylethanolamine, n-C14:1) (periplasm) | H2O + Phosphatidylethanolamine (ditetradec-7-enoyl, n-C14:1) -> 2-Acyl-sn-glycero-3-phosphoethanolamine (n-C14:1) + H+ + Tetradecenoate (n-C14:1) | periplasm | - | - | -
Phospholipase A1 (phosphatidylethanolamine, n-C16:0) (periplasm) | H2O + Phosphatidylethanolamine (dihexadecanoyl, n-C16:0) -> 2-Acyl-sn-glycero-3-phosphoethanolamine (n-C16:0) + H+ + Hexadecanoate (n-C16:0) | periplasm | 3.1.1.32 | - | -
Phospholipase A1 (phosphatidylethanolamine, n-C16:1) (periplasm) | H2O + Phosphatidylethanolamine (dihexadec-9enoyl, n-C16:1) -> 2-Acyl-sn-glycero-3-phosphoethanolamine (n-C16:1) + H+ + Hexadecenoate (n-C16:1) | periplasm | - | - | -
Phospholipase A1 (phosphatidylethanolamine, n-C18:0) (periplasm) | H2O + Phosphatidylethanolamine (dioctadecanoyl, n-C18:0) -> 2-Acyl-sn-glycero-3-phosphoethanolamine (n-C18:0) + H+ + Octadecanoate (n-C18:0) | periplasm | 3.1.1.32 | - | -
Phospholipase A1 (phosphatidylethanolamine, n-C18:1) (periplasm) | H2O + Phosphatidylethanolamine (dioctadec-11-enoyl, n-C18:1) -> 2-Acyl-sn-glycero-3-phosphoethanolamine (n-C18:1) + H+ + Octadecenoate (n-C18:1) | periplasm | - | - | -
Phospholipase A2 (phosphatidylethanolamine, n-C18:0) (periplasm) | H2O + Phosphatidylethanolamine (dioctadecanoyl, n-C18:0) -> 1-Acyl-sn-glycero-3-phosphoethanolamine (n-C18:0) + H+ + Octadecanoate (n-C18:0) | periplasm | - | - | -
Lysophospholipase L1 (2-acylglycerophosphoethanolamine, n-C18:0) (periplasm) | 1-Acyl-sn-glycero-3-phosphoethanolamine (n-C18:0) + H2O -> Sn-Glycero-3-phosphoethanolamine + H+ + Octadecanoate (n-C18:0) | periplasm | - | - | -

Genes: WP_005434071.1, WP_005433831.1, WP_038006318.1, WP_005434761.1, WP_005434224.1, WP_005437270.1, WP_005433724.1, WP_005434935.1, WP_005433204.1, WP_005435941.1, WP_005436493.1, WP_005433148.1, WP_005433123.1